AGORA2 Bacillus cereus VD196: Isoquinoline alkaloid biosynthesis
Organism: Bacillus cereus VD196
3 reactions and 4 genes.

1. S-Adenosyl-L-methionine:unsaturated-phospholipid methyltransferase
   S-Adenosyl-L-methionine + Phospholipid olefinic fatty acid <=> S-Adenosyl-L-homocysteine + H+ + Phospholipid methylene fatty acid  (cytosol)
   Genes: IKE_RS02470 or WP_001187674.1

2. S-Adenosyl-L-methionine: Avermectin B2a aglycone methyltransferase
   Avermectin B2a aglycone + S-Adenosyl-L-methionine <=> S-Adenosyl-L-homocysteine + Avermectin A2a aglycone + H+  (cytosol)
   Genes: IKE_RS00980 or WP_000444383.1

3. S-adenosyl-L-homocysteine:Norgalanthamine N-methyltransferase
   S-Adenosyl-L-methionine + Epinorgalanthamine <=> S-Adenosyl-L-homocysteine + Galanthamine + H+  (cytosol)
   Genes: IKE_RS00980 or WP_000444383.1

Genes: IKE_RS02470, WP_001187674.1, IKE_RS00980, WP_000444383.1